# Metabolic pathways - Chryseobacterium taklimakanense (part 4 of 5)
KEGG pathway ctak01100
Organism: Chryseobacterium taklimakanense (Prokaryotes > Bacteria > Bacteroidota > Chryseobacterium)
Genes are placed on KEGG's reference pathway by orthology. The organism may not use every step.

## Further reactions
(S)-Dihydroorotate <=> Orotate. (S)-Dihydroorotate + Quinone <=> Orotate + Hydroquinone (R01868, EC 1.3.5.2). Catalysed by dihydroorotate dehydrogenase: pyrD (4412677_01765).
Orotate + 5-Phospho-alpha-D-ribose 1-diphosphate <=> Orotidine 5'-phosphate. Orotidine 5'-phosphate + Diphosphate <=> Orotate + 5-Phospho-alpha-D-ribose 1-diphosphate (R01870, EC 2.4.2.10). Catalysed by uridine monophosphate synthetase: pyrE (4412677_02294).
Orotidine 5'-phosphate <=> UMP. Orotidine 5'-phosphate <=> UMP + CO2 (R00965, EC 4.1.1.23). Catalysed by uridine monophosphate synthetase: pyrE.
Dethiobiotin <=> Biotin. Dethiobiotin + Sulfur donor + 2 S-Adenosyl-L-methionine + 2 e- + 2 H+ <=> Biotin + 2 L-Methionine + 2 5'-Deoxyadenosine (R01078, EC 2.8.1.6). Catalysed by biotin synthase: bioB (4412677_01526).
S-Adenosyl-L-homocysteine <=> S-Ribosyl-L-homocysteine. S-Adenosyl-L-homocysteine + H2O <=> S-Ribosyl-L-homocysteine + Adenine (R00194, EC 3.2.2.9). Catalysed by adenosylhomocysteine nucleosidase: mtnN_1, mtnN_2.
7,8-Dihydroneopterin 3'-triphosphate <=> 6-Pyruvoyltetrahydropterin. 7,8-Dihydroneopterin 3'-triphosphate <=> 6-Pyruvoyltetrahydropterin + Triphosphate (R04286, EC 4.2.3.12). Catalysed by 6-pyruvoyltetrahydropterin/6-carboxytetrahydropterin synthase: 4412677_02018.
Ammonia <=> L-Glutamine. ATP + L-Glutamate + Ammonia <=> ADP + Orthophosphate + L-Glutamine (R00253, EC 6.3.1.2). Catalysed by glutamine synthetase: glnA (4412677_01772).
(2R)-3-Sulfolactate <=> 3-Sulfopyruvate. (2R)-3-Sulfolactate + NAD+ <=> 3-Sulfopyruvate + NADH + H+ (R07136, EC 1.1.1.37). Catalysed by malate dehydrogenase: mdh.
L-Serine <=> Pyruvate. L-Serine <=> Pyruvate + Ammonia (R00220, EC 4.3.1.17). Catalysed by L-serine dehydratase: tdcG (4412677_02506).
3-Aminopropanal <=> beta-Alanine. 3-Aminopropanal + NAD+ + H2O <=> beta-Alanine + NADH + H+ (R00904, EC 1.2.1.3). Catalysed by aldehyde dehydrogenase (NAD+): calB.
L-Glutamate + L-Cysteine <=> gamma-L-Glutamyl-L-cysteine. ATP + L-Glutamate + L-Cysteine <=> ADP + Orthophosphate + gamma-L-Glutamyl-L-cysteine (R00894, EC 6.3.2.2). Catalysed by glutamate---cysteine ligase / carboxylate-amine ligase: ybdK (4412677_00696).
Decaprenol phosphate + UDP-N-acetyl-D-glucosamine <=> GlcNAc-pyrophosphoryldecaprenol. UDP-N-acetyl-D-glucosamine + Decaprenol phosphate <=> UMP + GlcNAc-pyrophosphoryldecaprenol (R12075, EC 2.7.8.35). Catalysed by UDP-GlcNAc:undecaprenyl-phosphate/decaprenyl-phosphate GlcNAc-1-phosphate transferase: wecA (4412677_01375).
N4-Acetylaminobutanal <=> 4-Acetamidobutanoate. N4-Acetylaminobutanal + NAD+ + H2O <=> 4-Acetamidobutanoate + NADH + H+ (R05050, EC 1.2.1.3). Catalysed by aldehyde dehydrogenase (NAD+): calB.
(S)-Malate <=> Pyruvate + CO2. (S)-Malate + NADP+ <=> Pyruvate + CO2 + NADPH + H+ (R00216, EC 1.1.1.40). Catalysed by malate dehydrogenase (oxaloacetate-decarboxylating)(NADP+): maeB (4412677_02252).
Sulfate <=> Adenylyl sulfate. ATP + Sulfate <=> Diphosphate + Adenylyl sulfate (R00529, EC 2.7.7.4). Catalysed by sulfate adenylyltransferase subunit 1: cysNC (4412677_00451); sulfate adenylyltransferase subunit 2: cysD (4412677_00450).
3'-Phosphoadenylyl sulfate <=> Sulfite. Thioredoxin + 3'-Phosphoadenylyl sulfate <=> Thioredoxin disulfide + Sulfite + Adenosine 3',5'-bisphosphate (R02021, EC 1.8.4.8). Catalysed by phosphoadenosine phosphosulfate reductase: cysH (4412677_00449).
1-Acyl-sn-glycerol 3-phosphate <=> Phosphatidate. Phosphatidate + CoA <=> 1-Acyl-sn-glycerol 3-phosphate + Acyl-CoA (R02241, EC 2.3.1.51). Catalysed by 1-acyl-sn-glycerol-3-phosphate acyltransferase: 4412677_02248.
2,5-Dioxopentanoate <=> 2-Oxoglutarate. 2,5-Dioxopentanoate + NADP+ + H2O <=> 2-Oxoglutarate + NADPH + H+ (R00264, EC 1.2.1.3). Catalysed by aldehyde dehydrogenase (NAD+): calB.
4-Amino-5-hydroxymethyl-2-methylpyrimidine diphosphate + 4-Methyl-5-(2-phosphooxyethyl)thiazole <=> Thiamin monophosphate. 4-Amino-5-hydroxymethyl-2-methylpyrimidine diphosphate + 4-Methyl-5-(2-phosphooxyethyl)thiazole <=> Diphosphate + Thiamin monophosphate (R03223, EC 2.5.1.3). Catalysed by thiamine-phosphate pyrophosphorylase: thiE.
UDP-N-acetyl-D-galactosamine <=> UDP-N-acetyl-D-galactosaminuronic acid. UDP-N-acetyl-D-galactosamine + 2 NAD+ + H2O <=> UDP-N-acetyl-D-galactosaminuronic acid + 2 NADH + 2 H+ (R06894, EC 1.1.1.-). Catalysed by UDP-N-acetyl-D-glucosamine/UDP-N-acetyl-D-galactosamine dehydrogenase: tuaD_1, tuaD_2.
alpha-Carotene <=> Zeinoxanthin. alpha-Carotene + 2 Reduced ferredoxin + H+ + Oxygen <=> Zeinoxanthin + 2 Oxidized ferredoxin + H2O (R07530, EC 1.14.15.24). Catalysed by beta-carotene 3-hydroxylase: 4412677_00189.
Canthaxanthin <=> Phoenicoxanthin. Canthaxanthin + 2 Reduced ferredoxin + H+ + Oxygen <=> Phoenicoxanthin + 2 Oxidized ferredoxin + H2O (R07568, EC 1.14.15.24). Catalysed by beta-carotene 3-hydroxylase: 4412677_00189.
Phoenicoxanthin <=> Astaxanthin. Phoenicoxanthin + 2 Reduced ferredoxin + H+ + Oxygen <=> Astaxanthin + 2 Oxidized ferredoxin + H2O (R07572, EC 1.14.15.24). Catalysed by beta-carotene 3-hydroxylase: 4412677_00189.
Prephenate <=> 3-(4-Hydroxyphenyl)pyruvate. Prephenate + NAD+ <=> 3-(4-Hydroxyphenyl)pyruvate + CO2 + NADH + H+ (R01728, EC 1.3.1.12). Catalysed by prephenate dehydrogenase: tyrC (4412677_02507).
Succinate semialdehyde <=> Succinate. Succinate semialdehyde + NAD+ + H2O <=> Succinate + NADH + H+ (R00713, EC 1.2.1.16). Catalysed by succinate-semialdehyde dehydrogenase / glutarate-semialdehyde dehydrogenase: sad.
Succinate semialdehyde <=> Succinate. Succinate semialdehyde + NADP+ + H2O <=> Succinate + NADPH + H+ (R00714, EC 1.2.1.16, 1.2.1.79). Catalysed by succinate-semialdehyde dehydrogenase / glutarate-semialdehyde dehydrogenase: sad.
alpha-D-Glucose 6-phosphate <=> D-Glucose 1-phosphate. D-Glucose 1-phosphate <=> alpha-D-Glucose 6-phosphate (R00959, EC 5.4.2.2). Catalysed by phosphoglucomutase: pgcA.
L-Ornithine <=> D-Ornithine (R00672, EC 5.1.1.12). Catalysed by ornithine racemase: 4412677_02486.
L-Arogenate <=> L-Phenylalanine. L-Arogenate <=> L-Phenylalanine + H2O + CO2 (R00691, EC 4.2.1.51). Catalysed by prephenate dehydratase: pheA.
L-Glutamate 5-semialdehyde <=> L-Glutamate. L-Glutamate 5-semialdehyde + NADP+ + H2O <=> L-Glutamate + NADPH + H+ (R13148, EC 1.2.1.88). Catalysed by 1-pyrroline-5-carboxylate dehydrogenase: rocA1 (4412677_00571).
Hexadecanoic acid <=> Palmitoyl-CoA. ATP + Hexadecanoic acid + CoA <=> AMP + Palmitoyl-CoA + Diphosphate (R01280, EC 6.2.1.3). Catalysed by long-chain-fatty-acid---CoA ligase: 4412677_00216, 4412677_00865.
Ubiquinone + NADH + H+ => Ubiquinol + NAD+. Ubiquinone + NADH + H+ + 4 H+ <=> Ubiquinol + NAD+ + 4 H+ (R11945, EC 7.1.1.2). Catalysed by NADH-quinone oxidoreductase subunit A: ndhC (4412677_02347); NADH-quinone oxidoreductase subunit B: nqo6 (4412677_02346); NADH-quinone oxidoreductase subunit C: nqo5 (4412677_02345); NADH-quinone oxidoreductase subunit D: nqo4 (4412677_02344); NADH-quinone oxidoreductase subunit E: nqo2 (4412677_02343); NADH-quinone oxidoreductase subunit F: nqo1 (4412677_02339); NADH-quinone oxidoreductase subunit G: nqo3 (4412677_02338); NADH-quinone oxidoreductase subunit H: nuoH (4412677_02337); NADH-quinone oxidoreductase subunit I: nqo9 (4412677_02336); NADH-quinone oxidoreductase subunit J: nuoJ (4412677_02335); NADH-quinone oxidoreductase subunit K: nuoK (4412677_02334); NADH-quinone oxidoreductase subunit L: nuoL (4412677_02333); NADH-quinone oxidoreductase subunit M: nuoM (4412677_02332).
D-Ribose 5-phosphate <=> 5-Phospho-alpha-D-ribose 1-diphosphate. ATP + D-Ribose 5-phosphate <=> AMP + 5-Phospho-alpha-D-ribose 1-diphosphate (R01049, EC 2.7.6.1). Catalysed by ribose-phosphate pyrophosphokinase: prs (4412677_01509).
2-Oxoadipate <=> Glutaryl-CoA. 2-Oxoadipate + CoA + NAD+ <=> Glutaryl-CoA + CO2 + NADH + H+ (R01933, EC 1.2.1.-). Catalysed by dihydrolipoyl dehydrogenase: 4412677_00013, pdhD, lpd, lpd3; 2-oxoglutarate dehydrogenase E2 component (dihydrolipoamide succinyltransferase): pdhC_1, sucB.
Malonyl-[acyl-carrier protein] + Hexadecanoyl-[acp] <=> 3-Oxostearoyl-[acp]. Hexadecanoyl-[acp] + Malonyl-[acyl-carrier protein] <=> 3-Oxostearoyl-[acp] + Acyl-carrier protein + CO2 (R07762, EC 2.3.1.179). Catalysed by 3-oxoacyl-[acyl-carrier-protein] synthase II: fabF.
3-Oxostearoyl-[acp] <=> (3R)-3-Hydroxyoctadecanoyl-[acyl-carrier protein]. 3-Oxostearoyl-[acp] + NADPH + H+ <=> (3R)-3-Hydroxyoctadecanoyl-[acyl-carrier protein] + NADP+ (R07763, EC 1.1.1.100). Catalysed by 3-oxoacyl-[acyl-carrier protein] reductase: fabG_1.
(2E)-Octadecenoyl-[acp] <=> Octadecanoyl-[acyl-carrier protein]. (2E)-Octadecenoyl-[acp] + NADH + H+ <=> Octadecanoyl-[acyl-carrier protein] + NAD+ (R07765, EC 1.3.1.9). Catalysed by enoyl-[acyl-carrier protein] reductase II: 4412677_02472.
Links beta-Carotene and Zeaxanthin. beta-Carotene + 4 Reduced ferredoxin + 2 H+ + 2 Oxygen <=> Zeaxanthin + 4 Oxidized ferredoxin + 2 H2O (R09747, EC 1.14.15.24). Catalysed by beta-carotene 3-hydroxylase: 4412677_00189.
CoA <=> Acyl-carrier protein. CoA + Apo-[acyl-carrier protein] <=> Adenosine 3',5'-bisphosphate + Acyl-carrier protein (R01625, EC 2.7.8.-). Catalysed by 4'-phosphopantetheinyl transferase: sfp (4412677_00700).
Acyl-carrier protein <=> Pantetheine 4'-phosphate. Acyl-carrier protein + H2O <=> Pantetheine 4'-phosphate + Apo-[acyl-carrier protein] (R01623, EC 3.1.4.14). Catalysed by acyl carrier protein phosphodiesterase: 4412677_01191.
Hexadecanoyl-[acp] <=> Hexadecenoyl-[acyl-carrier protein]. Hexadecanoyl-[acp] + 2 Reduced ferredoxin + Oxygen + 2 H+ <=> Hexadecenoyl-[acyl-carrier protein] + 2 Oxidized ferredoxin + 2 H2O (R08161, EC 1.14.19.2). Catalysed by acyl-[acyl-carrier protein] desaturase: desA1 (4412677_00299).
Acetoacetyl-CoA <=> Acetoacetate. Succinyl-CoA + Acetoacetate <=> Succinate + Acetoacetyl-CoA (R00410, EC 2.8.3.5). Catalysed by 3-oxoacid CoA-transferase subunit A: scoA (4412677_00530); 3-oxoacid CoA-transferase subunit B: scoB (4412677_00528).
Acetoacetyl-CoA <=> (S)-3-Hydroxybutanoyl-CoA. (S)-3-Hydroxybutanoyl-CoA + NADP+ <=> Acetoacetyl-CoA + NADPH + H+ (R01976, EC 1.1.1.157). Catalysed by 3-hydroxybutyryl-CoA dehydrogenase: paaH_1, paaH_2, paaH_3.
Crotonoyl-CoA <=> Butanoyl-CoA. Butanoyl-CoA + NAD+ <=> Crotonoyl-CoA + NADH + H+ (R01171, EC 1.3.1.44). Catalysed by enoyl-[acyl-carrier protein] reductase / trans-2-enoyl-CoA reductase (NAD+): 4412677_01117.
Propanoyl-CoA <=> 2-Methylacetoacetyl-CoA. Propanoyl-CoA + Acetyl-CoA <=> CoA + 2-Methylacetoacetyl-CoA (R00927, EC 2.3.1.16). Catalysed by acetyl-CoA acyltransferase: fadA.
Fumarate <=> L-Aspartate. L-Aspartate <=> Fumarate + Ammonia (R00490, EC 4.3.1.1). Catalysed by aspartate ammonia-lyase: aspA (4412677_02534).
L-Glutamate <=> L-Glutamine. L-Glutamine + H2O <=> L-Glutamate + Ammonia (R00256, EC 6.3.5.5). Catalysed by carbamoyl-phosphate synthase large subunit: carB; carbamoyl-phosphate synthase small subunit: carA.
2-Oxoglutaramate <=> 2-Oxoglutarate. 2-Oxoglutaramate + H2O <=> 2-Oxoglutarate + Ammonia (R00269, EC 3.5.1.3). Catalysed by omega-amidase: ramA_1 (4412677_01598).
L-Glutamate <=> D-Glutamate (R00260, EC 5.1.1.3). Catalysed by glutamate racemase: racE_1 (4412677_01207), racE_2 (4412677_02203).
L-Glutamate <=> (S)-1-Pyrroline-5-carboxylate. (S)-1-Pyrroline-5-carboxylate + NAD+ + 2 H2O <=> L-Glutamate + NADH + H+ (R00707, EC 1.2.1.88). Catalysed by 1-pyrroline-5-carboxylate dehydrogenase: rocA1.
(4R)-4-Hydroxy-2-oxoglutarate <=> L-erythro-4-Hydroxyglutamate. L-erythro-4-Hydroxyglutamate + 2-Oxoglutarate <=> (4R)-4-Hydroxy-2-oxoglutarate + L-Glutamate (R05052, EC 2.6.1.1). Catalysed by aspartate aminotransferase: 4412677_00282, 4412677_00511, aspC.
L-erythro-4-Hydroxyglutamate <=> L-1-Pyrroline-3-hydroxy-5-carboxylate. L-1-Pyrroline-3-hydroxy-5-carboxylate + NAD+ + 2 H2O <=> L-erythro-4-Hydroxyglutamate + NADH + H+ (R04444, EC 1.2.1.88). Catalysed by 1-pyrroline-5-carboxylate dehydrogenase: rocA1.
L-erythro-4-Hydroxyglutamate <=> L-1-Pyrroline-3-hydroxy-5-carboxylate. L-1-Pyrroline-3-hydroxy-5-carboxylate + NADP+ + 2 H2O <=> L-erythro-4-Hydroxyglutamate + NADPH + H+ (R04445, EC 1.2.1.88). Catalysed by 1-pyrroline-5-carboxylate dehydrogenase: rocA1.
L-erythro-4-Hydroxyglutamate <=> L-4-Hydroxyglutamate semialdehyde. L-erythro-4-Hydroxyglutamate + NADH + H+ <=> L-4-Hydroxyglutamate semialdehyde + NAD+ + H2O (R05051, EC 1.2.1.88). Catalysed by 1-pyrroline-5-carboxylate dehydrogenase: rocA1.
Glycine <=> L-2-Amino-3-oxobutanoic acid. Acetyl-CoA + Glycine <=> CoA + L-2-Amino-3-oxobutanoic acid (R00371, EC 2.3.1.29). Catalysed by glycine C-acetyltransferase: kbl (4412677_00455), 4412677_00498.
Glycine <=> L-Threonine. L-Threonine <=> Glycine + Acetaldehyde (R00751, EC 4.1.2.48). Catalysed by threonine aldolase: ltaE (4412677_00283).
Acetate <=> Acetyl adenylate. ATP + Acetate <=> Diphosphate + Acetyl adenylate (R00316, EC 6.2.1.1). Catalysed by acetyl-CoA synthetase: acsA.
Acetyl adenylate <=> Acetyl-CoA. Acetyl adenylate + CoA <=> AMP + Acetyl-CoA (R00236, EC 6.2.1.1). Catalysed by acetyl-CoA synthetase: acsA.
Acetaldehyde <=> Acetate. Acetaldehyde + NAD+ + H2O <=> Acetate + NADH + H+ (R00710, EC 1.2.1.3). Catalysed by aldehyde dehydrogenase (NAD+): calB.
alpha-D-Ribose 1,2-cyclic phosphate 5-phosphate <=> D-Ribose 1,5-bisphosphate. alpha-D-Ribose 1,2-cyclic phosphate 5-phosphate + H2O <=> D-Ribose 1,5-bisphosphate (R10205, EC 3.1.4.55). Catalysed by phosphoribosyl 1,2-cyclic phosphate phosphodiesterase: phnP (4412677_02476).
Pyruvate <=> Acetyl-CoA. Pyruvate + CoA + NAD+ <=> Acetyl-CoA + CO2 + NADH + H+ (R00209, EC 1.2.1.104). Catalysed by pyruvate dehydrogenase E1 component subunit alpha: acoA (4412677_00149); pyruvate dehydrogenase E1 component subunit beta: pdhB_2 (4412677_02040); dihydrolipoyl dehydrogenase: 4412677_00013, pdhD, lpd, lpd3; pyruvate dehydrogenase E2 component (dihydrolipoyllysine-residue acetyltransferase): pdhC_2 (4412677_00150).
Pyruvate <=> L-Cysteine. L-Cysteine + H2O <=> Hydrogen sulfide + Pyruvate + Ammonia (R00782, EC 4.4.1.1). Catalysed by cystathionine gamma-lyase: metC.
L-Cystine <=> Thiocysteine. L-Cystine + H2O <=> Pyruvate + Ammonia + Thiocysteine (R02408, EC 4.4.1.1). Catalysed by cystathionine gamma-lyase: metC.
L-Cysteate <=> 3-Sulfopyruvate. L-Cysteate + 2-Oxoglutarate <=> 3-Sulfopyruvate + L-Glutamate (R02433, EC 2.6.1.1). Catalysed by aspartate aminotransferase: 4412677_00282, 4412677_00511, aspC.
D-Alanine <=> D-Alanyl-D-alanine. ATP + 2 D-Alanine <=> ADP + Orthophosphate + D-Alanyl-D-alanine (R01150, EC 6.3.2.4). Catalysed by D-alanine-D-alanine ligase: ddl (4412677_01212).
3-Sulfinylpyruvate <=> 3-Sulfino-L-alanine. 3-Sulfino-L-alanine + 2-Oxoglutarate <=> 3-Sulfinylpyruvate + L-Glutamate (R02619, EC 2.6.1.1). Catalysed by aspartate aminotransferase: 4412677_00282, 4412677_00511, aspC.
L-Cysteine + [Enzyme]-cysteine <=> [Enzyme]-S-sulfanylcysteine. [Enzyme]-cysteine + L-Cysteine <=> [Enzyme]-S-sulfanylcysteine + L-Alanine (R07460, EC 2.8.1.7). Catalysed by cysteine desulfurase: iscS (4412677_02570).
Mercaptopyruvate <=> L-Cysteine. L-Cysteine + 2-Oxoglutarate <=> Mercaptopyruvate + Glutamate (R00896, EC 2.6.1.1). Catalysed by aspartate aminotransferase: 4412677_00282, 4412677_00511, aspC.
Methylglyoxal <=> Hydroxyacetone. Methylglyoxal + NADPH + H+ <=> Hydroxyacetone + NADP+ (R02528, EC 1.1.1.-). Catalysed by NADP-dependent alcohol dehydrogenase: yqhD (4412677_00060).
Phosphoenolpyruvate <=> Pyruvate. Nucleoside triphosphate + Pyruvate <=> NDP + Phosphoenolpyruvate (R02320, EC 2.7.1.40). Catalysed by pyruvate kinase: pyk.
Oxaloacetate <=> L-Aspartate. L-Aspartate + H2O + Oxygen <=> Oxaloacetate + Ammonia + Hydrogen peroxide (R00357, EC 1.4.3.16). Catalysed by L-aspartate oxidase: nadB.
2-Oxoglutarate <=> Succinyl-CoA. 2-Oxoglutarate + CoA + NAD+ <=> Succinyl-CoA + CO2 + NADH + H+ (R08549, EC 1.2.1.105). Catalysed by 2-oxoglutarate dehydrogenase E1 component: sucA; dihydrolipoyl dehydrogenase: 4412677_00013, pdhD, lpd, lpd3; 2-oxoglutarate dehydrogenase E2 component (dihydrolipoamide succinyltransferase): pdhC_1, sucB.
2-Hydroxy-2,4-pentadienoate <=> 2-Hydroxy-6-oxonona-2,4-diene-1,9-dioate. 2-Hydroxy-2,4-pentadienoate + Succinate <=> 2-Hydroxy-6-oxonona-2,4-diene-1,9-dioate + H2O (R02603, EC 3.7.1.14). Catalysed by 2-hydroxy-6-oxonona-2,4-dienedioate hydrolase: mhpC_2.
(S)-Methylmalonate semialdehyde <=> Methylmalonate. (S)-Methylmalonate semialdehyde + NAD+ + H2O <=> Methylmalonate + NADH + H+ (R03869, EC 1.2.1.3). Catalysed by aldehyde dehydrogenase (NAD+): calB.
Phenylpyruvate <=> 2-Hydroxyphenylacetate. Phenylpyruvate + Oxygen <=> 2-Hydroxyphenylacetate + CO2 (R01372, EC 1.13.11.27). Catalysed by 4-hydroxyphenylpyruvate dioxygenase: hpd_1, hpd_2.
Mandelonitrile <=> Prunasin. Prunasin + H2O <=> Mandelonitrile + D-Glucose (R02558, EC 3.2.1.21). Catalysed by beta-glucosidase: bglX (4412677_00771).
Prunasin <=> Amygdalin. Prunasin + D-Glucose <=> Amygdalin + H2O (R02985, EC 3.2.1.21). Catalysed by beta-glucosidase: bglX.
Quercetin <=> Isoquercitrin. Isoquercitrin + H2O <=> Quercetin + beta-D-Glucose (R13065, EC 3.2.1.21). Catalysed by beta-glucosidase: bglX.
Itaconate <=> Itaconyl-CoA. ATP + Itaconate + CoA <=> ADP + Orthophosphate + Itaconyl-CoA (R02404, EC 6.2.1.5). Catalysed by succinyl-CoA synthetase alpha subunit: sucD; succinyl-CoA synthetase beta subunit: sucC.
GTP <=> Guanosine 3'-diphosphate 5'-triphosphate. ATP + GTP <=> AMP + Guanosine 3'-diphosphate 5'-triphosphate (R00429, EC 2.7.6.5). Catalysed by GTP diphosphokinase / guanosine-3',5'-bis(diphosphate) 3'-diphosphatase: relA_2 (4412677_00673).
Guanosine 3'-diphosphate 5'-triphosphate <=> Guanosine 3',5'-bis(diphosphate). Guanosine 3'-diphosphate 5'-triphosphate + H2O <=> Guanosine 3',5'-bis(diphosphate) + Orthophosphate (R03409, EC 3.6.1.11, 3.6.1.40). Catalysed by exopolyphosphatase / guanosine-5'-triphosphate,3'-diphosphate pyrophosphatase: ppx (4412677_02290).
Guanosine 3',5'-bis(diphosphate) <=> GDP. Guanosine 3',5'-bis(diphosphate) + H2O <=> GDP + Diphosphate (R00336, EC 3.1.7.2). Catalysed by GTP diphosphokinase / guanosine-3',5'-bis(diphosphate) 3'-diphosphatase: relA_2; guanosine-3',5'-bis(diphosphate) 3'-pyrophosphohydrolase: relA_3 (4412677_01551).
GDP <=> GTP. GTP + Pyruvate <=> GDP + Phosphoenolpyruvate (R00430, EC 2.7.1.40). Catalysed by pyruvate kinase: pyk.
Guanine <=> GMP. GMP + Diphosphate <=> Guanine + 5-Phospho-alpha-D-ribose 1-diphosphate (R01229, EC 2.4.2.8). Catalysed by hypoxanthine phosphoribosyltransferase: hpt (4412677_02553).
Xanthine <=> Xanthosine 5'-phosphate. Xanthosine 5'-phosphate + Diphosphate <=> Xanthine + 5-Phospho-alpha-D-ribose 1-diphosphate (R02142, EC 2.4.2.8). Catalysed by hypoxanthine phosphoribosyltransferase: hpt.
Xanthosine 5'-phosphate <=> Xanthosine. Xanthosine 5'-phosphate + H2O <=> Xanthosine + Orthophosphate (R02719, EC 3.1.3.5). Catalysed by 5'-nucleotidase: yfkN_2; 5'/3'-nucleotidase: surE_1, surE_2.
Xanthosine <=> Xanthine. Xanthosine + Orthophosphate <=> Xanthine + alpha-D-Ribose 1-phosphate (R02297, EC 2.4.2.1). Catalysed by purine-nucleoside phosphorylase: deoD.
dGTP <=> dGMP. dGTP + H2O <=> dGMP + Diphosphate (R01855, EC 3.6.1.-). Catalysed by XTP/dITP diphosphohydrolase: 4412677_00222.
dGTP <=> Deoxyguanosine. dGTP + H2O <=> Deoxyguanosine + Triphosphate (R01856, EC 3.1.5.1). Catalysed by dGTPase: dgt (4412677_00719).
Deoxyguanosine <=> dGMP. dGMP + H2O <=> Deoxyguanosine + Orthophosphate (R01968, EC 3.1.3.5). Catalysed by 5'-nucleotidase: yfkN_2; 5'/3'-nucleotidase: surE_1, surE_2.
Deoxyguanosine <=> Guanine. Deoxyguanosine + Orthophosphate <=> Guanine + 2-Deoxy-D-ribose 1-phosphate (R01969, EC 2.4.2.1). Catalysed by purine-nucleoside phosphorylase: deoD.
Dihydrofolate <=> Folate. Dihydrofolate + NAD+ <=> Folate + NADH + H+ (R02235, EC 1.5.1.3). Catalysed by dihydrofolate reductase: dhfrIII, dfrA.
Folate <=> Tetrahydrofolate. Tetrahydrofolate + 2 NAD+ <=> Folate + 2 NADH + 2 H+ (R00937, EC 1.5.1.3). Catalysed by dihydrofolate reductase: dhfrIII, dfrA.
Folinic acid <=> 5,10-Methenyltetrahydrofolate. ATP + Folinic acid + H+ <=> ADP + Orthophosphate + 5,10-Methenyltetrahydrofolate (R02301, EC 6.3.3.2). Catalysed by 5-formyltetrahydrofolate cyclo-ligase: yqgN (4412677_01881).
Tetrahydrofolate <=> 10-Formyltetrahydrofolate. L-Methionyl-tRNA + 10-Formyltetrahydrofolate <=> Tetrahydrofolate + N-Formylmethionyl-tRNA (R03940, EC 2.1.2.9). Catalysed by methionyl-tRNA formyltransferase: fmt (4412677_01989).
Tetrahydrofolate <=> 5,10-Methenyltetrahydrofolate. 5'-Phosphoribosylglycinamide + 5,10-Methenyltetrahydrofolate + H2O <=> 5'-Phosphoribosyl-N-formylglycinamide + Tetrahydrofolate (R04326, EC 2.1.2.2). Catalysed by phosphoribosylglycinamide formyltransferase 1: purN.
Folate <=> Tetrahydrofolate. Tetrahydrofolate + 2 NADP+ <=> Folate + 2 NADPH + 2 H+ (R00940, EC 1.5.1.3). Catalysed by dihydrofolate reductase: dhfrIII, dfrA.
Dihydrofolate <=> Folate. Dihydrofolate + NADP+ <=> Folate + NADPH + H+ (R02236, EC 1.5.1.3). Catalysed by dihydrofolate reductase: dhfrIII, dfrA.
L-Methionine <=> Methanethiol. O-Acetyl-L-homoserine + Methanethiol <=> L-Methionine + Acetate (R00651, EC 2.5.1.49). Catalysed by O-acetylhomoserine (thiol)-lyase: mdeA_2 (4412677_01327).
Thiosulfate <=> Sulfite. Thiosulfate + Cyanide ion <=> Sulfite + Thiocyanate (R01931, EC 2.8.1.1). Catalysed by thiosulfate sulfurtransferase: pspE_1 (4412677_01594), pspE_2 (4412677_02473).
Adenosine <=> Adenine. Adenosine + Orthophosphate <=> Adenine + alpha-D-Ribose 1-phosphate (R01561, EC 2.4.2.1). Catalysed by purine-nucleoside phosphorylase: deoD.
AMP <=> Adenine. AMP + Diphosphate <=> Adenine + 5-Phospho-alpha-D-ribose 1-diphosphate (R00190, EC 2.4.2.7). Catalysed by adenine phosphoribosyltransferase: apt (4412677_01505).
3',5'-Cyclic AMP <=> AMP. 3',5'-Cyclic AMP + H2O <=> AMP (R00191, EC 3.1.4.53). Catalysed by 3',5'-cyclic-AMP phosphodiesterase: cpdA (4412677_02667).
dATP <=> dADP. dATP + Pyruvate <=> dADP + Phosphoenolpyruvate (R01138, EC 2.7.1.40). Catalysed by pyruvate kinase: pyk.
dADP <=> dAMP. ATP + dAMP <=> ADP + dADP (R01547, EC 2.7.4.3). Catalysed by adenylate kinase: adk.
dAMP <=> Deoxyadenosine. dAMP + H2O <=> Deoxyadenosine + Orthophosphate (R02088, EC 3.1.3.5). Catalysed by 5'-nucleotidase: yfkN_2; 5'/3'-nucleotidase: surE_1, surE_2.
Deoxyadenosine <=> Adenine. Deoxyadenosine + Orthophosphate <=> Adenine + 2-Deoxy-D-ribose 1-phosphate (R02557, EC 2.4.2.1). Catalysed by purine-nucleoside phosphorylase: deoD.
dAMP <=> Deoxyadenosine. ATP + Deoxyadenosine <=> ADP + dAMP (R02089, EC 2.7.1.76). Catalysed by deoxyadenosine/deoxycytidine kinase: dck (4412677_00781).
L-Methionine <=> Methanethiol. L-Methionine + H2O <=> Methanethiol + Ammonia + 2-Oxobutanoate (R00654, EC 4.4.1.11). Catalysed by methionine-gamma-lyase: mdeA_1 (4412677_00856).
L-Methionine <=> L-Methionine S-oxide. L-Methionine + Thioredoxin disulfide + H2O <=> L-Methionine S-oxide + Thioredoxin (R02025, EC 1.8.4.14). Catalysed by L-methionine (R)-S-oxide reductase: msrC (4412677_02494).
Cob(I)yrinate a,c diamide <=> Adenosyl cobyrinate a,c diamide. Cob(I)yrinate a,c diamide + ATP <=> Adenosyl cobyrinate a,c diamide + Triphosphate (R05220, EC 2.5.1.17). Catalysed by cob(I)alamin adenosyltransferase: yvqK.
1-(5'-Phosphoribosyl)-5-amino-4-imidazolecarboxamide <=> 5-Amino-4-imidazolecarboxyamide. 1-(5'-Phosphoribosyl)-5-amino-4-imidazolecarboxamide + Diphosphate <=> 5-Amino-4-imidazolecarboxyamide + 5-Phospho-alpha-D-ribose 1-diphosphate (R04378, EC 2.4.2.7). Catalysed by adenine phosphoribosyltransferase: apt.
Hypoxanthine <=> Deoxyinosine. Deoxyinosine + Orthophosphate <=> Hypoxanthine + 2-Deoxy-D-ribose 1-phosphate (R02748, EC 2.4.2.1). Catalysed by purine-nucleoside phosphorylase: deoD.
IMP <=> Hypoxanthine. IMP + Diphosphate <=> Hypoxanthine + 5-Phospho-alpha-D-ribose 1-diphosphate (R01132, EC 2.4.2.8). Catalysed by hypoxanthine phosphoribosyltransferase: hpt.
IMP <=> GMP. IMP + Ammonia + NADP+ <=> GMP + NADPH + H+ (R01134, EC 1.7.1.7). Catalysed by GMP reductase: guaC (4412677_01552).
Dimethylallyl diphosphate <=> tRNA containing 6-isopentenyladenosine. Dimethylallyl diphosphate + tRNA adenine <=> Diphosphate + tRNA containing 6-isopentenyladenosine (R01122, EC 2.5.1.75). Catalysed by tRNA dimethylallyltransferase: miaA (4412677_01980).
3-Methyl-2-oxobutanoic acid <=> [Dihydrolipoyllysine-residue (2-methylpropanoyl)transferase] S-(2-methylpropanoyl)dihydrolipoyllysine. 3-Methyl-2-oxobutanoic acid + Enzyme N6-(lipoyl)lysine <=> [Dihydrolipoyllysine-residue (2-methylpropanoyl)transferase] S-(2-methylpropanoyl)dihydrolipoyllysine + CO2 (R01701, EC 1.2.4.4). Catalysed by 2-oxoisovalerate dehydrogenase E1 component: bfmBAB.
2-Oxobutanoate <=> 2-(alpha-Hydroxypropyl)thiamine diphosphate. 2-Oxobutanoate + Thiamin diphosphate <=> 2-(alpha-Hydroxypropyl)thiamine diphosphate + CO2 (R10996, EC 1.2.4.4). Catalysed by 2-oxoisovalerate dehydrogenase E1 component: bfmBAB.
2-(alpha-Hydroxypropyl)thiamine diphosphate <=> Enzyme N6-(S-propyldihydrolipoyl)lysine. 2-(alpha-Hydroxypropyl)thiamine diphosphate + Enzyme N6-(lipoyl)lysine <=> Enzyme N6-(S-propyldihydrolipoyl)lysine + Thiamin diphosphate (R10997, EC 1.2.4.4). Catalysed by 2-oxoisovalerate dehydrogenase E1 component: bfmBAB.
(S)-3-Methyl-2-oxopentanoic acid <=> [Dihydrolipoyllysine-residue (2-methylpropanoyl)transferase] S-(2-methylbutanoyl)dihydrolipoyllysine. (S)-3-Methyl-2-oxopentanoic acid + Enzyme N6-(lipoyl)lysine <=> [Dihydrolipoyllysine-residue (2-methylpropanoyl)transferase] S-(2-methylbutanoyl)dihydrolipoyllysine + CO2 (R04225, EC 1.2.4.4). Catalysed by 2-oxoisovalerate dehydrogenase E1 component: bfmBAB.
D-Fructose 1-phosphate <=> Glycerone phosphate. D-Fructose 1-phosphate <=> Glycerone phosphate + D-Glyceraldehyde (R02568, EC 4.1.2.13). Catalysed by fructose-bisphosphate aldolase, class II: fbaA.
beta-D-Glucose <=> beta-D-Glucose 6-phosphate. ATP + beta-D-Glucose <=> ADP + beta-D-Glucose 6-phosphate (R01600, EC 2.7.1.2). Catalysed by glucokinase: glk; glucokinase: glcK.
alpha-D-Glucose <=> Dextrin. Dextrin + H2O <=> D-Glucose + Dextrin (R01791, EC 3.2.1.3). Catalysed by glucan 1,4-alpha-glucosidase: 4412677_02656.
CTP <=> CMP. CTP + H2O <=> CMP + Diphosphate (R00515, EC 3.6.1.-). Catalysed by nucleoside triphosphate pyrophosphatase: maf (4412677_01733).
CMP <=> Cytidine. CMP + H2O <=> Cytidine + Orthophosphate (R00511, EC 3.1.3.5). Catalysed by 5'-nucleotidase: yfkN_2; 5'/3'-nucleotidase: surE_1, surE_2.
Cytidine <=> Uridine. Cytidine + H2O <=> Uridine + Ammonia (R01878, EC 3.5.4.5). Catalysed by cytidine deaminase: cdd (4412677_00998).
CMP <=> Cytidine. ATP + Cytidine <=> ADP + CMP (R00513, EC 2.7.1.48). Catalysed by uridine kinase: udk (4412677_00316).
CMP <=> Cytidine. UTP + Cytidine <=> UDP + CMP (R00516). Catalysed by uridine kinase: udk.
CMP <=> Cytidine. GTP + Cytidine <=> GDP + CMP (R00517, EC 2.7.1.48). Catalysed by uridine kinase: udk.
CMP <=> Cytidine. dATP + Cytidine <=> dADP + CMP (R01548). Catalysed by uridine kinase: udk.
CMP <=> Cytidine. dGTP + Cytidine <=> dGDP + CMP (R02091). Catalysed by uridine kinase: udk.
CMP <=> Cytidine. dCTP + Cytidine <=> dCDP + CMP (R02371). Catalysed by uridine kinase: udk.
CMP <=> Cytidine. dUTP + Cytidine <=> dUDP + CMP (R02372). Catalysed by uridine kinase: udk.
CDP <=> CMP. ATP + CMP <=> ADP + CDP (R00512, EC 2.7.4.25). Catalysed by CMP/dCMP kinase: cmk (4412677_00424).
dUMP <=> dCMP. dCMP + H2O <=> dUMP + Ammonia (R01663, EC 3.5.4.12). Catalysed by dCMP deaminase: ribD_1 (4412677_01394).
L-Serine <=> Dehydroalanine. L-Serine <=> Dehydroalanine + H2O (R00590, EC 4.3.1.17). Catalysed by L-serine dehydratase: tdcG.
L-Serine <=> L-Cysteine. L-Serine + Hydrogen sulfide <=> L-Cysteine + H2O (R00891, EC 4.2.1.22). Catalysed by cystathionine beta-synthase: cbs_1, cbs_2.
L-Serine <=> 5,10-Methylenetetrahydromethanopterin. L-Serine + 5,6,7,8-Tetrahydromethanopterin <=> 5,10-Methylenetetrahydromethanopterin + Glycine + H2O (R09099, EC 2.1.2.1). Catalysed by glycine hydroxymethyltransferase: glyA.
N-Acetyl-D-glucosamine <=> N-Acetyl-alpha-D-glucosamine 1-phosphate. N-Acetyl-D-glucosamine + ATP <=> N-Acetyl-alpha-D-glucosamine 1-phosphate + ADP (R08968, EC 2.7.1.162, 2.7.1.-). Catalysed by N-acetylmuramate 1-kinase: 4412677_01783.
Chitobiose <=> N-Acetyl-D-glucosamine. Chitobiose + H2O <=> 2 N-Acetyl-D-glucosamine (R00022, EC 3.2.1.52). Catalysed by beta-N-acetylhexosaminidase: ybbD (4412677_01135).
Uroporphyrinogen I <=> Coproporphyrinogen I. Uroporphyrinogen I <=> Coproporphyrinogen I + 4 CO2 (R04972, EC 4.1.1.37). Catalysed by uroporphyrinogen decarboxylase: hemE.
Hydroxyproline <=> L-1-Pyrroline-3-hydroxy-5-carboxylate. Hydroxyproline + NAD+ <=> L-1-Pyrroline-3-hydroxy-5-carboxylate + NADH + H+ (R03291, EC 1.5.1.2). Catalysed by pyrroline-5-carboxylate reductase: proC.
Hydroxyproline <=> L-1-Pyrroline-3-hydroxy-5-carboxylate. Hydroxyproline + NADP+ <=> L-1-Pyrroline-3-hydroxy-5-carboxylate + NADPH + H+ (R03293, EC 1.5.1.2). Catalysed by pyrroline-5-carboxylate reductase: proC.
alpha-D-Ribose 1-phosphate <=> D-Ribose 5-phosphate (R01057, EC 5.4.2.2). Catalysed by phosphoglucomutase: pgcA.
UMP <=> UTP. UTP + H2O <=> UMP + Diphosphate (R00662, EC 3.6.1.-). Catalysed by nucleoside triphosphate pyrophosphatase: maf.
UMP <=> Uridine. UMP + H2O <=> Uridine + Orthophosphate (R00963, EC 3.1.3.5). Catalysed by 5'-nucleotidase: yfkN_2; 5'/3'-nucleotidase: surE_1, surE_2.
UMP <=> Uracil. UMP + Diphosphate <=> Uracil + 5-Phospho-alpha-D-ribose 1-diphosphate (R00966, EC 2.4.2.9). Catalysed by uracil phosphoribosyltransferase: upp (4412677_02012).
UMP <=> Uridine. UTP + Uridine <=> UDP + UMP (R00967). Catalysed by uridine kinase: udk.
UMP <=> Uridine. GTP + Uridine <=> GDP + UMP (R00968, EC 2.7.1.48). Catalysed by uridine kinase: udk.
UMP <=> Uridine. ITP + Uridine <=> IDP + UMP (R00970). Catalysed by uridine kinase: udk.
UMP <=> Uridine. dGTP + Uridine <=> dGDP + UMP (R01880). Catalysed by uridine kinase: udk.
UMP <=> Uridine. dTTP + Uridine <=> dTDP + UMP (R02097). Catalysed by uridine kinase: udk.
UMP <=> Uridine. dCTP + Uridine <=> dCDP + UMP (R02327). Catalysed by uridine kinase: udk.
UMP <=> Uridine. dUTP + Uridine <=> dUDP + UMP (R02332). Catalysed by uridine kinase: udk.
Riboflavin <=> FMN. FMN + H2O <=> Riboflavin + Orthophosphate (R00548, EC 3.1.3.2). Catalysed by tartrate-resistant acid phosphatase type 5: 4412677_00336.
Thiamin diphosphate <=> Thiamin monophosphate. Thiamin diphosphate + H2O <=> Thiamin monophosphate + Orthophosphate (R00615, EC 3.6.1.-). Catalysed by ribosome biogenesis GTPase / thiamine phosphate phosphatase: rsgA.
Thiamin diphosphate <=> Thiamin triphosphate. Thiamin diphosphate + ADP <=> Thiamin triphosphate + AMP (R11319, EC 2.7.4.3). Catalysed by adenylate kinase: adk.
